699246.3 (emmamglass/ProbioticsAndWomensHealth): genome-scale metabolic model of Mageeibacillus indolicus UPII9-5
File 699246.3.sbml in the GitHub repository emmamglass/ProbioticsAndWomensHealth.

The model has 696 reactions, 783 metabolites and 435 genes. Metabolites by compartment: cytosol 732, extracellular 51.
The model file names no subsystems; reactions are grouped by the subsystem or pathway that their identifiers have in BiGG, VMH, KEGG or MetaCyc, so a group may be only a fragment of its pathway.

Subsystems (reactions, genes):
- Reactions with no subsystem: 67, 50
- Purine metabolism: 58, 51
- Pyrimidine metabolism: 54, 37
- Exchange and demand reactions: 52, 0
- Transport: 44, 0
- Glycolysis / Gluconeogenesis: 20, 25
- Cysteine and methionine metabolism: 17, 20
- Amino sugar and nucleotide sugar metabolism: 15, 17
- Arginine and proline metabolism: 14, 17
- Nicotinate and nicotinamide metabolism: 14, 14
- Porphyrin and chlorophyll metabolism: 13, 17
- Glycine, serine and threonine metabolism: 13, 14
- Ubiquinone and other terpenoid-quinone biosynthesis: 12, 6
- Pentose phosphate pathway: 11, 14
- Starch and sucrose metabolism: 11, 17
- Terpenoid backbone biosynthesis: 11, 9
- Fatty acid biosynthesis: 11, 10
- Glycerophospholipid metabolism: 10, 10
- Lysine biosynthesis: 10, 15
- One carbon pool by folate: 10, 6
- Drug metabolism - other enzymes: 9, 10
- Phenylalanine metabolism: 8, 12
- Phenylalanine, tyrosine and tryptophan biosynthesis: 8, 6
- Thiamine metabolism: 8, 7
- Pantothenate and CoA biosynthesis: 7, 6
- Fructose and mannose metabolism: 7, 8
- Pyruvate metabolism: 7, 11
- Fatty acid elongation: 7, 1
- Peptidoglycan biosynthesis: 6, 8
- Inositol phosphate metabolism: 6, 6
- Methane metabolism: 6, 6
- Alanine, aspartate and glutamate metabolism: 6, 8
- Propanoate metabolism: 6, 7
- Selenocompound metabolism: 6, 16
- Folate biosynthesis: 6, 4
- Galactose metabolism: 6, 4
- Aminobenzoate degradation: 4, 6
- Glutathione metabolism: 4, 8
- Glycerolipid metabolism: 4, 6
- Streptomycin biosynthesis: 4, 8
- Riboflavin metabolism: 4, 5
- Fatty Acid Degradation: 4, 6
- Vitamin B6 metabolism: 4, 2
- Nitrogen metabolism: 4, 8
- Glyoxylate and dicarboxylate metabolism: 4, 3
- Valine, leucine and isoleucine biosynthesis: 4, 1
- Valine, leucine and isoleucine degradation: 4, 2
- Tryptophan metabolism: 3, 3
- Butanoate metabolism: 3, 2
- Cyanoamino acid metabolism: 3, 3
- Sulfur metabolism: 3, 3
- Drug metabolism - cytochrome P450: 3, 1
- D-Glutamine and D-glutamate metabolism: 2, 3
- Arachidonic acid metabolism: 2, 2
- Carbon fixation in photosynthetic organisms: 2, 3
- Chloroalkane and chloroalkene degradation: 2, 7
- Naphthalene degradation: 2, 3
- Tyrosine metabolism: 2, 4
- Lipopolysaccharide biosynthesis: 2, 2
- Pentose and glucuronate interconversions: 2, 3
- D-Alanine metabolism: 2, 2
- Taurine and hypotaurine metabolism: 2, 2
- butanol and isobutanol biosynthesis (engineered): 2, 0
- Styrene degradation: 1, 2
- molybdenum cofactor biosynthesis: 1, 2
- Phenylpropanoid biosynthesis: 1, 3
- trehalose degradation I (low osmolarity): 1, 1
- glycerol degradation V: 1, 2
- Polycyclic aromatic hydrocarbon degradation: 1, 1
- acetyl-CoA fermentation to butanoate II: 1, 2
- Benzoate degradation: 1, 2
- Steroid degradation: 1, 1
- Sphingolipid metabolism: 1, 1
- Steroid hormone biosynthesis: 1, 1
- Citrate cycle (TCA cycle): 1, 2
- Biosynthesis of unsaturated fatty acids: 1, 3
- Limonene and pinene degradation: 1, 2
- Caprolactam degradation: 1, 2
- Metabolism of xenobiotics by cytochrome P450: 1, 1
- Retinol metabolism: 1, 1
- Synthesis and degradation of ketone bodies: 1, 1
- Biotin metabolism: 1, 1
- fatty acid beta-oxidation II (peroxisome): 1, 2
- superpathway of seleno-compound metabolism: 1, 1
- Biosynthesis of ansamycins: 1, 2
- Tropane, piperidine and pyridine alkaloid biosynthesis: 1, 1
- pyruvate fermentation to acetate and lactate I: 1, 1
- enterobacterial common antigen biosynthesis: 1, 1
- beta-Alanine metabolism: 1, 1
- unsaturated, even numbered fatty acid beta-oxidation: 1, 1
- nitrite-dependent anaerobic methane oxidation: 1, 0
- L-lysine degradation VI: 1, 0
- nitrate reduction I (denitrification): 1, 0
- L-arginine degradation VI (arginase 2 pathway): 1, 0
- L-lysine biosynthesis I: 1, 0
- iron reduction and absorption: 1, 0
- Lysine degradation: 1, 0
- nitrogen fixation II (flavodoxin): 1, 0
- formaldehyde assimilation I (serine pathway): 1, 0
- L-methionine biosynthesis IV (archaea): 1, 0
- nitrogen fixation I (ferredoxin): 1, 0
- hydrogen production I: 1, 0

Biomass reaction Biomass Reaction: 0.4 Protein biosynthesis + 0.15 RNA transcription + 0.05 DNA replication + 0.05 Lipid + 0.2 Cofactor Pool + 20 H2O + 20 ATP => Biomass + 20 ADP + 20 Phosphate